A KEGG organism pathway
Organism: Pseudomonas chlororaphis PCL1606 (Prokaryotes > Bacteria > other Gammaproteobacteria > Pseudomonas)
Projected from a reference pathway through KEGG orthologs, so not all of it need apply to this organism.
Only part of this genome's gene assignments is listed here.

## Reaction sequence 1
Step 1: Benzoate => (1R,6S)-1,6-Dihydroxycyclohexa-2,4-diene-1-carboxylate. Benzoate + NADH + H+ + Oxygen <=> (1R,6S)-1,6-Dihydroxycyclohexa-2,4-diene-1-carboxylate + NAD+ (R05621, EC 1.14.12.10). Catalysed by benzoate/toluate 1,2-dioxygenase subunit alpha: PCL1606_21630; benzoate/toluate 1,2-dioxygenase subunit beta: PCL1606_21650.
Step 2: (1R,6S)-1,6-Dihydroxycyclohexa-2,4-diene-1-carboxylate => Catechol. (1R,6S)-1,6-Dihydroxycyclohexa-2,4-diene-1-carboxylate + NAD+ <=> Catechol + NADH + CO2 + H+ (R00813, EC 1.3.1.25). Catalysed by dihydroxycyclohexadiene carboxylate dehydrogenase: PCL1606_21670.
Step 3: New starting compound: Toluate => cis-1,2-Dihydroxy-4-methylcyclohexa-3,5-diene-1-carboxylate. Toluate + Oxygen + NADH + H+ <=> cis-1,2-Dihydroxy-4-methylcyclohexa-3,5-diene-1-carboxylate + NAD+ (R05290, EC 1.14.12.-). Catalysed by benzoate/toluate 1,2-dioxygenase subunit alpha: PCL1606_21630; benzoate/toluate 1,2-dioxygenase subunit beta: PCL1606_21650.
Step 4: cis-1,2-Dihydroxy-4-methylcyclohexa-3,5-diene-1-carboxylate => 4-Methylcatechol. cis-1,2-Dihydroxy-4-methylcyclohexa-3,5-diene-1-carboxylate + NAD+ <=> 4-Methylcatechol + CO2 + NADH + H+ (R05292, EC 1.3.1.67). Catalysed by dihydroxycyclohexadiene carboxylate dehydrogenase: PCL1606_21670.
Step 5: New starting compound: o-Toluate => 1,2-Dihydroxy-6-methylcyclohexa-3,5-dienecarboxylate. o-Toluate + Oxygen + NADH + H+ <=> 1,2-Dihydroxy-6-methylcyclohexa-3,5-dienecarboxylate + NAD+ (R05428, EC 1.14.12.-). Catalysed by benzoate/toluate 1,2-dioxygenase subunit alpha: PCL1606_21630; benzoate/toluate 1,2-dioxygenase subunit beta: PCL1606_21650.
Step 6: 1,2-Dihydroxy-6-methylcyclohexa-3,5-dienecarboxylate => 2,3-Dihydroxytoluene. 1,2-Dihydroxy-6-methylcyclohexa-3,5-dienecarboxylate + NAD+ <=> 2,3-Dihydroxytoluene + NADH + CO2 + H+ (R05314, EC 1.3.1.68). Catalysed by dihydroxycyclohexadiene carboxylate dehydrogenase: PCL1606_21670.
Step 7: New starting compound: m-Methylbenzoate => 1,6-Dihydroxy-5-methylcyclohexa-2,4-dienecarboxylate. m-Methylbenzoate + NADH + Oxygen + H+ <=> 1,6-Dihydroxy-5-methylcyclohexa-2,4-dienecarboxylate + NAD+ (R05665, EC 1.14.12.-). Catalysed by benzoate/toluate 1,2-dioxygenase subunit alpha: PCL1606_21630; benzoate/toluate 1,2-dioxygenase subunit beta: PCL1606_21650.
Step 8: 1,6-Dihydroxy-5-methylcyclohexa-2,4-dienecarboxylate => 2,3-Dihydroxytoluene. 1,6-Dihydroxy-5-methylcyclohexa-2,4-dienecarboxylate + NAD+ <=> 2,3-Dihydroxytoluene + CO2 + NADH + H+ (R05309, EC 1.3.1.-). Catalysed by dihydroxycyclohexadiene carboxylate dehydrogenase: PCL1606_21670.

## Reaction sequence 2
Step 1: 3,4-Dihydroxyphenylacetate => 2-Hydroxy-5-carboxymethylmuconate semialdehyde. 3,4-Dihydroxyphenylacetate + Oxygen <=> 2-Hydroxy-5-carboxymethylmuconate semialdehyde (R03303, EC 1.13.11.15). Catalysed by 3,4-dihydroxyphenylacetate 2,3-dioxygenase: PCL1606_27000.
Step 2: 2-Hydroxy-5-carboxymethylmuconate semialdehyde => 5-Carboxymethyl-2-hydroxymuconate. 2-Hydroxy-5-carboxymethylmuconate semialdehyde + NAD+ + H2O <=> 5-Carboxymethyl-2-hydroxymuconate + NADH + H+ (R04418, EC 1.2.1.60). Catalysed by 5-carboxymethyl-2-hydroxymuconic-semialdehyde dehydrogenase: PCL1606_27010.
Step 3: 5-Carboxymethyl-2-hydroxymuconate <=> 5-Carboxy-2-oxohept-3-enedioate (R04379, EC 5.3.3.10). Catalysed by 5-carboxymethyl-2-hydroxymuconate isomerase: PCL1606_26990, PCL1606_46380.
Step 4: 5-Carboxy-2-oxohept-3-enedioate => 2-Hydroxyhepta-2,4-dienedioate. 5-Carboxy-2-oxohept-3-enedioate <=> 2-Hydroxyhepta-2,4-dienedioate + CO2 (R04380, EC 4.1.1.68). Catalysed by 5-oxopent-3-ene-1,2,5-tricarboxylate decarboxylase / 2-hydroxyhepta-2,4-diene-1,7-dioate isomerase: PCL1606_27020, PCL1606_27030.
Step 5: 2-Hydroxyhepta-2,4-dienedioate => 2-Oxohept-3-enedioate. 2-Oxohept-3-enedioate <=> 2-Hydroxyhepta-2,4-dienedioate (R04134, EC 5.3.3.-). Catalysed by 5-oxopent-3-ene-1,2,5-tricarboxylate decarboxylase / 2-hydroxyhepta-2,4-diene-1,7-dioate isomerase: PCL1606_27020, PCL1606_27030.

## Reaction sequence 3
Step 1: Catechol => cis,cis-Muconate. Catechol + Oxygen <=> cis,cis-Muconate (R00817, EC 1.13.11.1). Catalysed by catechol 1,2-dioxygenase: PCL1606_21610.
Step 2: cis,cis-Muconate <=> (S)-5-Oxo-2,5-dihydrofuran-2-acetate (R06989, EC 5.5.1.1). Catalysed by muconate cycloisomerase: PCL1606_21590.
Step 3: (S)-5-Oxo-2,5-dihydrofuran-2-acetate <=> 2-Oxo-2,3-dihydrofuran-5-acetate (R06990, EC 5.3.3.4). Catalysed by muconolactone D-isomerase: PCL1606_21600.
Step 4: 2-Oxo-2,3-dihydrofuran-5-acetate => 3-Oxoadipate. 2-Oxo-2,3-dihydrofuran-5-acetate + H2O <=> 3-Oxoadipate (R02991, EC 3.1.1.24). Catalysed by 3-oxoadipate enol-lactonase: PCL1606_45730, PCL1606_47590.

## Further reactions
* 2-Hydroxymuconate <=> gamma-Oxalocrotonate (R03966, EC 5.3.2.6). Catalysed by 4-oxalocrotonate tautomerase: PCL1606_21720.
* 4-Hydroxy-2-oxopentanoate => Pyruvate + Acetaldehyde. Acetaldehyde + Pyruvate <=> 4-Hydroxy-2-oxopentanoate (R00750, EC 4.1.3.39). Catalysed by 4-hydroxy 2-oxovalerate aldolase: PCL1606_07720.
* 2-Hydroxy-5-methyl-cis,cis-muconate <=> 2-Oxo-5-methyl-cis-muconate (R05389, EC 5.3.2.6). Catalysed by 4-oxalocrotonate tautomerase: PCL1606_21720.
* 4-Methylbenzyl alcohol => p-Tolualdehyde. 4-Methylbenzyl alcohol + NAD+ <=> p-Tolualdehyde + NADH + H+ (R05282, EC 1.1.1.90). Catalysed by aryl-alcohol dehydrogenase: PCL1606_21960, PCL1606_26250.
* 2-Methylbenzyl alcohol => 2-Methylbenzaldehyde. 2-Methylbenzyl alcohol + NAD+ <=> 2-Methylbenzaldehyde + NADH + H+ (R05348, EC 1.1.1.90). Catalysed by aryl-alcohol dehydrogenase: PCL1606_21960, PCL1606_26250.
* 3-Methylbenzyl alcohol => 3-Methylbenzaldehyde. 3-Methylbenzyl alcohol + NAD+ <=> 3-Methylbenzaldehyde + NADH + H+ (R05347, EC 1.1.1.90). Catalysed by aryl-alcohol dehydrogenase: PCL1606_21960, PCL1606_26250.
* Benzyl alcohol => Benzaldehyde. Benzyl alcohol + NAD+ <=> Benzaldehyde + NADH + H+ (R01763, EC 1.1.1.90). Catalysed by aryl-alcohol dehydrogenase: PCL1606_21960, PCL1606_26250.
* 4-Methylcatechol => 3-Methyl-cis,cis-hexadienedioate. 4-Methylcatechol + Oxygen <=> 3-Methyl-cis,cis-hexadienedioate (R05299, EC 1.13.11.1). Catalysed by catechol 1,2-dioxygenase: PCL1606_21610.
* 3-Methyl-cis,cis-hexadienedioate <=> 3-Methylmuconolactone (R09229, EC 5.5.1.1). Catalysed by muconate cycloisomerase: PCL1606_21590.
* Toluate => cis-1,2-Dihydroxy-4-methylcyclohexa-3,5-diene-1-carboxylate. Toluate + Oxygen + NADPH + H+ <=> cis-1,2-Dihydroxy-4-methylcyclohexa-3,5-diene-1-carboxylate + NADP+ (R05291, EC 1.14.12.-). Catalysed by benzoate/toluate 1,2-dioxygenase subunit alpha: PCL1606_21630; benzoate/toluate 1,2-dioxygenase subunit beta: PCL1606_21650.
* cis-1,2-Dihydroxy-4-methylcyclohexa-3,5-diene-1-carboxylate => 4-Methylcatechol. cis-1,2-Dihydroxy-4-methylcyclohexa-3,5-diene-1-carboxylate + NADP+ <=> 4-Methylcatechol + CO2 + NADPH + H+ (R05293, EC 1.3.1.67). Catalysed by dihydroxycyclohexadiene carboxylate dehydrogenase: PCL1606_21670.
* 3,4-Dihydroxybenzoate => 3-Carboxy-cis,cis-muconate. 3,4-Dihydroxybenzoate + Oxygen <=> 3-Carboxy-cis,cis-muconate (R01631, EC 1.13.11.3). Catalysed by protocatechuate 3,4-dioxygenase, alpha subunit: PCL1606_08720; protocatechuate 3,4-dioxygenase, beta subunit: PCL1606_08710.
* 3-Carboxy-cis,cis-muconate => 2-Carboxy-2,5-dihydro-5-oxofuran-2-acetate. 2-Carboxy-2,5-dihydro-5-oxofuran-2-acetate <=> 3-Carboxy-cis,cis-muconate (R03307, EC 5.5.1.2). Catalysed by 3-carboxy-cis,cis-muconate cycloisomerase: PCL1606_47600.
* 2-Carboxy-2,5-dihydro-5-oxofuran-2-acetate => 2-Oxo-2,3-dihydrofuran-5-acetate. 2-Carboxy-2,5-dihydro-5-oxofuran-2-acetate <=> 2-Oxo-2,3-dihydrofuran-5-acetate + CO2 (R03470, EC 4.1.1.44). Catalysed by 4-carboxymuconolactone decarboxylase: PCL1606_47580, PCL1606_52010.
* 4-Hydroxybenzoate => 3,4-Dihydroxybenzoate. 4-Hydroxybenzoate + Oxygen + NADPH + H+ <=> 3,4-Dihydroxybenzoate + NADP+ + H2O (R01298, EC 1.14.13.2). Catalysed by p-hydroxybenzoate 3-monooxygenase: PCL1606_14360.
* Benzoate => (1R,6S)-1,6-Dihydroxycyclohexa-2,4-diene-1-carboxylate. Benzoate + NADPH + H+ + Oxygen <=> (1R,6S)-1,6-Dihydroxycyclohexa-2,4-diene-1-carboxylate + NADP+ (R05622, EC 1.14.12.10). Catalysed by benzoate/toluate 1,2-dioxygenase subunit alpha: PCL1606_21630; benzoate/toluate 1,2-dioxygenase subunit beta: PCL1606_21650.
* Phenol => 4-Hydroxybenzoate. 4-Hydroxybenzoate <=> Phenol + CO2 (R01238, EC 4.1.1.61). Catalysed by flavin prenyltransferase: PCL1606_07990.
* 4-Hydroxyphenylacetate => 3,4-Dihydroxyphenylacetate. 4-Hydroxyphenylacetate + Oxygen + NADH + H+ <=> 3,4-Dihydroxyphenylacetate + NAD+ + H2O (R02698, EC 1.14.14.9). Catalysed by 4-hydroxyphenylacetate 3-monooxygenase: PCL1606_27180; flavin reductase (NADH): PCL1606_27170.
* 1-Hydroxymethylnaphthalene => 1-Naphthaldehyde. 1-Hydroxymethylnaphthalene + NAD+ <=> 1-Naphthaldehyde + NADH + H+ (R06917, EC 1.1.1.1). Catalysed by S-(hydroxymethyl)glutathione dehydrogenase / alcohol dehydrogenase: PCL1606_49000; alcohol dehydrogenase: PCL1606_47140.
* (2-Naphthyl)methanol => 2-Naphthaldehyde. (2-Naphthyl)methanol + NAD+ <=> 2-Naphthaldehyde + NADH + H+ (R06927, EC 1.1.1.1). Catalysed by S-(hydroxymethyl)glutathione dehydrogenase / alcohol dehydrogenase: PCL1606_49000; alcohol dehydrogenase: PCL1606_47140.
* 2-Fluorobenzoate => 6-Fluorocyclohexadiene-cis,cis-1,2-diol-1-carboxylate. 2-Fluorobenzoate + NADH + H+ + Oxygen <=> 6-Fluorocyclohexadiene-cis,cis-1,2-diol-1-carboxylate + NAD+ (R08101, EC 1.14.12.10). Catalysed by benzoate/toluate 1,2-dioxygenase subunit alpha: PCL1606_21630; benzoate/toluate 1,2-dioxygenase subunit beta: PCL1606_21650.
* 3-Fluorobenzoate => 5-Fluorocyclohexadiene-cis,cis-1,2-diol-1-carboxylate. 3-Fluorobenzoate + NADH + H+ + Oxygen <=> 5-Fluorocyclohexadiene-cis,cis-1,2-diol-1-carboxylate + NAD+ (R08109, EC 1.14.12.10). Catalysed by benzoate/toluate 1,2-dioxygenase subunit alpha: PCL1606_21630; benzoate/toluate 1,2-dioxygenase subunit beta: PCL1606_21650.
* 5-Fluorocyclohexadiene-cis,cis-1,2-diol-1-carboxylate => 4-Fluorocatechol. 5-Fluorocyclohexadiene-cis,cis-1,2-diol-1-carboxylate + NAD+ <=> 4-Fluorocatechol + NADH + CO2 + H+ (R08112, EC 1.3.1.25). Catalysed by dihydroxycyclohexadiene carboxylate dehydrogenase: PCL1606_21670.
* 4-Fluorobenzoate => 4-Fluorocyclohexadiene-cis,cis-1,2-diol-1-carboxylate. 4-Fluorobenzoate + NADH + H+ + Oxygen <=> 4-Fluorocyclohexadiene-cis,cis-1,2-diol-1-carboxylate + NAD+ (R08110, EC 1.14.12.10). Catalysed by benzoate/toluate 1,2-dioxygenase subunit alpha: PCL1606_21630; benzoate/toluate 1,2-dioxygenase subunit beta: PCL1606_21650.
* 4-Fluorocyclohexadiene-cis,cis-1,2-diol-1-carboxylate => 4-Fluorocatechol. 4-Fluorocyclohexadiene-cis,cis-1,2-diol-1-carboxylate + NAD+ <=> 4-Fluorocatechol + NADH + CO2 + H+ (R08113, EC 1.3.1.25). Catalysed by dihydroxycyclohexadiene carboxylate dehydrogenase: PCL1606_21670.

This pathway is Degradation of aromatic compounds - Pseudomonas chlororaphis PCL1606.
KEGG pathway pcz01220
Class: Pathway map

## Modules complete in this genome
* Homoprotocatechuate degradation, homoprotocatechuate => 2-oxohept-3-enedioate (M00533)
* Benzoate degradation, benzoate => catechol / methylbenzoate => methylcatechol (M00551)
* Catechol ortho-cleavage, catechol => 3-oxoadipate (M00568)
